AAA027E14 (celawson87/reverseEcology): Fatty acid biosynthesis
Organism: an organism or community that the file does not name
8 reactions and 9 genes.
The model file names no subsystems; reactions are grouped by the subsystem or pathway that their identifiers have in BiGG, VMH, KEGG or MetaCyc, so a group may be only a fragment of its pathway.

1. (3R)-3-Hydroxyoctanoyl-[acyl-carrier-protein]:NADP+ oxidoreductase, EC 1.1.1.100, 2.3.1.85, 2.3.1.86
   NADP + (R)-3-Hydroxyoctanoyl-[acyl-carrier protein] <=> NADPH + H+ + 3-oxooctanoyl-acp  (cytosol)
   Genes: AAA027E14_CDS_36 or AAA027E14_CDS_912 or AAA027E14_CDS_1378

2. (3R)-3-Hydroxytetradecanoyl-[acyl-carrier-protein]:NADP+, EC 1.1.1.100, 2.3.1.85, 2.3.1.86
   NADP + HMA <=> NADPH + H+ + 3-oxotetradecanoyl-acp  (cytosol)
   Genes: AAA027E14_CDS_36 or AAA027E14_CDS_912 or AAA027E14_CDS_1378

3. (3R)-3-Hydroxyhexanoyl-[acyl-carrier-protein]:NADP+ oxidoreductase, EC 1.1.1.100, 2.3.1.85, 2.3.1.86
   NADP + D-3-Hydroxyhexanoyl-[acp] <=> NADPH + H+ + 3-Oxohexanoyl-[acp]  (cytosol)
   Genes: AAA027E14_CDS_36 or AAA027E14_CDS_912 or AAA027E14_CDS_1378

4. (3R)-3-Hydroxydodecanoyl-[acyl-carrier-protein]:NADP+ oxidoreductase, EC 1.1.1.100, 2.3.1.85, 2.3.1.86
   NADP + D-3-Hydroxydodecanoyl-[acp] <=> NADPH + H+ + 3-oxododecanoyl-acp  (cytosol)
   Genes: AAA027E14_CDS_36 or AAA027E14_CDS_912 or AAA027E14_CDS_1378

5. (3R)-3-Hydroxypalmitoyl-[acyl-carrier-protein]:NADP+ oxidoreductase, EC 1.1.1.100, 2.3.1.85, 2.3.1.86
   NADP + R-3-hydroxypalmitoyl-acyl-carrierprotein- <=> NADPH + H+ + 3-oxohexadecanoyl-acp  (cytosol)
   Genes: AAA027E14_CDS_36 or AAA027E14_CDS_912 or AAA027E14_CDS_1378

6. (3R)-3-Hydroxybutanoyl-[acyl-carrier protein]:NADP+ oxidoreductase, EC 1.1.1.100, 2.3.1.85, 2.3.1.86
   NADP + (R)-3-Hydroxybutanoyl-[acyl-carrier protein] <=> NADPH + H+ + Acetoacetyl-ACP  (cytosol)
   Genes: AAA027E14_CDS_36 or AAA027E14_CDS_912 or AAA027E14_CDS_1378

7. (3R)-3-Hydroxydecanoyl-[acyl-carrier-protein]:NADP+ oxidoreductase, EC 1.1.1.100, 2.3.1.85, 2.3.1.86
   NADP + (R)-3-Hydroxydecanoyl-[acyl-carrier protein] <=> NADPH + H+ + 3-oxodecanoyl-acp  (cytosol)
   Genes: AAA027E14_CDS_36 or AAA027E14_CDS_912 or AAA027E14_CDS_1378

8. Palmitate:CoA ligase (AMP-forming), EC 6.2.1.3
   ATP + CoA + H+ + Palmitate => PPi + AMP + Palmitoyl-CoA  (cytosol)
   Genes: AAA027E14_CDS_1605 or AAA027E14_CDS_821 or AAA027E14_CDS_1384 or AAA027E14_CDS_1018 or AAA027E14_CDS_1493 or AAA027E14_CDS_1047